# Histidine metabolism - Legionella pneumophila Lens (serogroup 1)
KEGG pathway lpf00340
Organism: Legionella pneumophila Lens (serogroup 1) (Prokaryotes > Bacteria > other Gammaproteobacteria > Legionella)
The steps and any description are KEGG's general ones. This genome's genes are matched to them by orthology.
Class: Metabolism > Amino acid metabolism

Histidine biosynthesis, PRPP => histidine (module M00026, complete in this genome):
1. 5-Phospho-alpha-D-ribose 1-diphosphate <=> 1-(5-Phospho-D-ribosyl)-ATP. 1-(5-Phospho-D-ribosyl)-ATP + Diphosphate <=> ATP + 5-Phospho-alpha-D-ribose 1-diphosphate (R01071, EC 2.4.2.17). Catalysed by ATP phosphoribosyltransferase: hisG (lpl1208).
2. 1-(5-Phospho-D-ribosyl)-ATP => Phosphoribosyl-AMP. 1-(5-Phospho-D-ribosyl)-ATP + H2O <=> Phosphoribosyl-AMP + Diphosphate (R04035, EC 3.6.1.31). Catalysed by phosphoribosyl-AMP cyclohydrolase / phosphoribosyl-ATP pyrophosphohydrolase: hisI (lpl1201).
3. Phosphoribosyl-AMP => 5-(5-Phospho-D-ribosylaminoformimino)-1-(5-phosphoribosyl)-imidazole-4-carboxamide. Phosphoribosyl-AMP + H2O <=> 5-(5-Phospho-D-ribosylaminoformimino)-1-(5-phosphoribosyl)-imidazole-4-carboxamide (R04037, EC 3.5.4.19). Catalysed by phosphoribosyl-AMP cyclohydrolase / phosphoribosyl-ATP pyrophosphohydrolase: hisI.
4. 5-(5-Phospho-D-ribosylaminoformimino)-1-(5-phosphoribosyl)-imidazole-4-carboxamide <=> N-(5'-Phospho-D-1'-ribulosylformimino)-5-amino-1-(5''-phospho-D-ribosyl)-4-imidazolecarboxamide (R04640, EC 5.3.1.16). Catalysed by phosphoribosylformimino-5-aminoimidazole carboxamide ribotide isomerase: hisA (lpl1203).
5. N-(5'-Phospho-D-1'-ribulosylformimino)-5-amino-1-(5''-phospho-D-ribosyl)-4-imidazolecarboxamide => D-erythro-1-(Imidazol-4-yl)glycerol 3-phosphate. N-(5'-Phospho-D-1'-ribulosylformimino)-5-amino-1-(5''-phospho-D-ribosyl)-4-imidazolecarboxamide + L-Glutamine <=> D-erythro-1-(Imidazol-4-yl)glycerol 3-phosphate + 1-(5'-Phosphoribosyl)-5-amino-4-imidazolecarboxamide + L-Glutamate (R04558, EC 4.3.2.10). Catalysed by imidazole glycerol-phosphate synthase subunit HisF: hisF (lpl1202), hisF (lpl0786); imidazole glycerol-phosphate synthase subunit HisH: hisH (lpl1204), hisH (lpl0787).
6. D-erythro-1-(Imidazol-4-yl)glycerol 3-phosphate => 3-(Imidazol-4-yl)-2-oxopropyl phosphate. D-erythro-1-(Imidazol-4-yl)glycerol 3-phosphate <=> 3-(Imidazol-4-yl)-2-oxopropyl phosphate + H2O (R03457, EC 4.2.1.19). Catalysed by imidazoleglycerol-phosphate dehydratase / histidinol-phosphatase: hisB (lpl1205).
7. 3-(Imidazol-4-yl)-2-oxopropyl phosphate <=> L-Histidinol phosphate. L-Histidinol phosphate + 2-Oxoglutarate <=> 3-(Imidazol-4-yl)-2-oxopropyl phosphate + L-Glutamate (R03243, EC 2.6.1.9). Catalysed by histidinol-phosphate aminotransferase: hisC (lpl1206), hisC (lpl1974).
8. L-Histidinol phosphate => L-Histidinol. L-Histidinol phosphate + H2O <=> L-Histidinol + Orthophosphate (R03013, EC 3.1.3.15). Catalysed by imidazoleglycerol-phosphate dehydratase / histidinol-phosphatase: hisB.
9. L-Histidinol => L-Histidinal. L-Histidinol + NAD+ <=> L-Histidinal + NADH + H+ (R03012, EC 1.1.1.23). Catalysed by histidinol dehydrogenase: hisD (lpl1207).
10. L-Histidinal => L-Histidine. L-Histidinal + H2O + NAD+ <=> L-Histidine + NADH + H+ (R01163, EC 1.1.1.23). Catalysed by histidinol dehydrogenase: hisD.

Histidine degradation, histidine => N-formiminoglutamate => glutamate (module M00045, complete in this genome):
1. L-Histidine => Urocanate. L-Histidine <=> Urocanate + Ammonia (R01168, EC 4.3.1.3). Catalysed by histidine ammonia-lyase: hutH (lpl1331).
2. Urocanate => 4-Imidazolone-5-propanoate. 4-Imidazolone-5-propanoate <=> Urocanate + H2O (R02914, EC 4.2.1.49). Catalysed by urocanate hydratase: hutU (lpl1330).
3. 4-Imidazolone-5-propanoate => N-Formimino-L-glutamate. 4-Imidazolone-5-propanoate + H2O <=> N-Formimino-L-glutamate (R02288, EC 3.5.2.7). Catalysed by imidazolonepropionase: hutI (lpl0748).
4. N-Formimino-L-glutamate => N-Formyl-L-glutamate. Reaction R02286. No gene is listed for this step.
5. N-Formyl-L-glutamate => L-Glutamate. Reaction R00525. No gene is listed for this step.
* Alternative to steps 4-5: N-Formimino-L-glutamate => L-Glutamate. N-Formimino-L-glutamate + H2O <=> L-Glutamate + Formamide (R02285, EC 3.5.3.8). Catalysed by formiminoglutamase: hutG (lpl0746).

Modules complete in this genome:
* Histidine biosynthesis, PRPP => histidine (M00026)
* Histidine degradation, histidine => N-formiminoglutamate => glutamate (M00045)
